# Adenosylcobalamin Salvage from Cobinamide (SMP0454277)

Organism: Shigella dysenteriae Sd197
Category: Metabolite Pathway / Metabolic
Propagated by homology from SMP0001898

## Summary
Cobinamide is incorporated from the extracellular space through a transport system into the cytosol. Once inside the cytosol, cobinamide interacts with ATP through a cobinamide adenosyl transferase resulting in the release of a triphosphate and an adenosylcobinamide. The latter compound is then phosphorylated through an ATP-dependent cobinamide kinase resulting in the release of ADP, a hydrogen ion and adenosyl-cobinamide phosphate. This last compound then interacts with GTP and a hydrogen ion through a cobinamide-P guanylyltransferase resulting in the release of a pyrophosphate and an adenosylcobinamide-GDP. A dimethylbenzimidazole interacts with a nicotinate D-ribonucleotide through a nicotinate-nucleotide dimethylbenzumidazole phosphoribosyltransferase resulting in the release of a nicotinate, a hydrogen ion and an alpha-ribazole 5' phosphate. The adenosylcobinamide-GDP and the alpha-ribazole 5' phosphate interact together through a cobalamin 5' phosphate synthase resulting in the release of a hydrogen ion, a GMP and Adenosylcobalamin 5'-phosphate. The latter compound then interacts with a water molecule through an adenosylcbalamin 5' phosphate phosphatase resulting in the release of a phosphate and a coenzyme B12. Likewise a cobalamin molecule can interact with ATP through a cobalamin adenosyltransferase resulting in the release of a triphosphate and a coenzyme B12